ROS DETOXIFICATION in an organism or community that the file does not name
Subsystem of reduced_model_S14 (LewisLabUCSD/iCHO3K), a genome-scale metabolic model of an organism or community that the file does not name. It holds 3 reactions and 2 genes.

1. hydrogen-peroxide:hydrogen-peroxide oxidoreductase EC:1.11.1.6 (CAT), EC 1.11.1.21
   2 hydrogen peroxide => 2 h2o + o2  (cytosol)
   Genes: Cat

2. catalase (CATm), EC 1.11.1.21, 1.11.1.6
   2 hydrogen peroxide => 2 h2o + o2  (mitochondrion)
   Genes: Cat

3. superoxide dismutase (SPODMm), EC 1.15.1.1
   2 H+ + 2 superoxide anion => o2 + hydrogen peroxide  (mitochondrion)
   Genes: Sod2